Path2Models BMID000000140666: Thiamine metabolism
Organism: Kribbella flavida (strain DSM 17836 / JCM 10339 / NBRC 14399)
12 reactions and 15 genes.
The model assigns no subsystems; reactions are grouped by the KEGG pathway of their KEGG reaction, so a group may be only a fragment of its pathway. Arrows are two-way because the pipeline did not curate directions.

1. Thiamin hydrolase (MNXR59331_i), EC 3.5.99.2
   H2O + Thiamine ⇌ H(+) + 4-amino-5-hydroxymethyl-2-methylpyrimidine + 5-(2-hydroxyethyl)-4-methylthiazole  (intracellular)
   Genes: Kfla_2096 or Kfla_6656

2. R03472 (MNXR15334_i)
   4-amino-5-hydroxymethyl-2-methylpyrimidine ⇌ 5-amino-1-(5-phosphonato-D-ribosyl)imidazol-3-ium  (intracellular)
   Genes: Kfla_0953

3. ATP:4-amino-5-hydroxymethyl-2-methylpyrimidine 5-phosphotransferase (MNXR2985_i), EC 2.7.1.49
   H(+) + ADP + 4-amino-2-methyl-5-phosphonatomethylpyrimidine(2-) ⇌ ATP + 4-amino-5-hydroxymethyl-2-methylpyrimidine  (intracellular)
   Genes: Kfla_4825 or MetaCyc_GI0F_4866_MONOMER

4. ATP:4-methyl-5-(2-hydroxyethyl)-thiazole 2-phosphotransferase (MNXR2946_i), EC 2.7.1.50
   H(+) + ADP + 4-methyl-5-(2-phosphonatooxyethyl)thiazole(2-) ⇌ ATP + 5-(2-hydroxyethyl)-4-methylthiazole  (intracellular)
   Genes: MetaCyc_GI0F_2878_MONOMER

5. glycine oxidase (MNXR17317_i), EC 1.4.3.19
   2-iminoacetate ⇌ glycine  (intracellular)
   Genes: Kfla_2849

6. L-cysteine:[ThiI] sulfurtransferase (MNXR48815_i), EC 2.8.1.7
   L-cysteine zwitterion + [Enzyme]-cysteine ⇌ L-alanine zwitterion + [Enzyme]-S-sulfanylcysteine  (intracellular)
   Genes: Kfla_2779 or Kfla_3282 or Kfla_4909

7. ATP:4-amino-2-methyl-5-phosphomethylpyrimidine phosphotransferase (MNXR55840_i), EC 2.7.4.7
   2-Methyl-4-amino-5-hydroxymethylpyrimidine diphosphate + ADP ⇌ ATP + 4-amino-2-methyl-5-phosphonatomethylpyrimidine(2-)  (intracellular)
   Genes: Kfla_4825 or MetaCyc_GI0F_4866_MONOMER

8. 2-methyl-4-amino-5-hydroxymethylpyrimidine-diphosphate:4-methyl-5-(2-phosphoethyl)-thiazole 2-methyl-4-aminopyridine-5-methenyltransferase (MNXR55960_i), EC 2.5.1.3
   H(+) + 2-Methyl-4-amino-5-hydroxymethylpyrimidine diphosphate + 4-methyl-5-(2-phosphonatooxyethyl)thiazole(2-) ⇌ diphosphate(3-) + thiamine(1+) monophosphate(2-)  (intracellular)
   Genes: Kfla_2850 or MetaCyc_GI0F_2878_MONOMER

9. ATP:thiamin-phosphate phosphotransferase (MNXR55959_i), EC 2.7.4.16
   ATP + thiamine(1+) monophosphate(2-) ⇌ ADP + Thiamine diphosphate  (intracellular)
   Genes: Kfla_4826 or MetaCyc_GI0F_4867_MONOMER

10. Thiamin diphosphate phosphohydrolase (MNXR55934_i), EC 3.6.1.15
   H2O + Thiamine diphosphate ⇌ H(+) + thiamine(1+) monophosphate(2-) + phosphate  (intracellular)
   Genes: Kfla_4826

11. 1-Deoxy-D-xylulose-5-phosphate pyruvate-lyase (carboxylating) (MNXR1819_i), EC 2.2.1.7
   H(+) + pyruvate + D-glyceraldehyde 3-phosphate ⇌ CO(2) + 1-deoxy-D-xylulose 5-phosphate(2-)  (intracellular)
   Genes: Kfla_3742 or MetaCyc_GI0F_3779_MONOMER

12. 2-(2-carboxy-4-methylthiazol-5-yl)ethyl phosphate isomerase (MNXR19154_i), EC 5.3.99.10
   2-(2-carboxy-4-methylthiazol-5-yl)ethyl phosphate ⇌ (R,Z)- 2-(2-carboxy-4-methylthiazol-5(2H)-ylidene)ethyl phosphate  (intracellular)

Genes: Kfla_4826, MetaCyc_GI0F_4867_MONOMER, Kfla_2096, Kfla_6656, Kfla_2849, Kfla_2779, Kfla_3282, Kfla_4909, Kfla_0953, Kfla_4825, MetaCyc_GI0F_4866_MONOMER, Kfla_2850, MetaCyc_GI0F_2878_MONOMER, Kfla_3742, MetaCyc_GI0F_3779_MONOMER